Parabacteroides_distasonis (ChildrenGutMicrobialGEMs): Nitrogen metabolism
Organism: Parabacteroides distasonis
5 reactions.

1. ammonia:ferricytochrome-c oxidoreductase, EC 1.7.2.2
   2 H2O + NH3 + 6 Cytochrome c3+ <-> 8 H+ + Nitrite + 6 Cytochrome c2+  (cytosol)

2. Ammonia:ferredoxin oxidoreductase, EC 1.7.7.1
   8 H+ + Nitrite + 6 Reducedferredoxin -> 2 H2O + NH3 + 6 Oxidizedferredoxin  (cytosol)
   Genes: unknown gene

3. reduced ferredoxin:dinitrogen oxidoreductase (ATP-hydrolysing), EC 1.18.6.1
   6 H+ + 16 ADP + 16 Phosphate + 2 NH3 + H2 + 8 Oxidizedferredoxin -> 16 ATP + 16 H2O + 8 Reducedferredoxin + N2  (cytosol)
   Genes: unknown gene

4. carbamate hydro-lyase, EC 3.5.1.110
   2 H+ + Carbamate <-> CO2 + NH3  (cytosol)
   Genes: unknown gene

5. Nitrous-oxide:(acceptor) oxidoreductase (NO-forming), EC 1.7.1.14
   H2O + NAD + Nitrous oxide -> 2 H+ + NADH + 2 NO  (cytosol)
   Genes: unknown gene